# Sulfur cycle - Bacillus thuringiensis HD-771
KEGG pathway bti01320
Organism: Bacillus thuringiensis HD-771 (Prokaryotes > Bacteria > Bacilli > Bacillus)
Projected from a reference pathway through KEGG orthologs, so not all of it need apply to this organism.
Class: Pathway map

Sulfur is one of the six most common chemical elements CHNOPS that constitute living organisms. This map shows a biogeochemical cycle of sulfur compounds and how different microorganisms are responsible for chemical transformations under different environments including atmospheric, hydrospheric and lithospheric environments. Details of chemical reactions and responsible enzymes are shown in map00920 for Sulfur metabolism. Here chemical transformations are represented by KEGG modules, including sulfur reduction from elemental sulfur to hydrogen sulfide by sulfur-reducing bacteria and archaea, sulfide oxidation from hydrogen sulfide to elemental sulfur by sulfur-oxidizing phototrophs, sulfur oxidataion from thiosulfate to sulfate by sulfur-oxidizing chemotrophs, dissimilatory sulfate reduction by sulfate-reducing bacteria and archaea, and assimilatory sulfate reduction by both prokaryotes and eukaryotes excluding animals.

Assimilatory sulfate reduction, sulfate => H2S (module M00176, partly present)
1. Sulfate => Adenylyl sulfate. ATP + Sulfate <=> Diphosphate + Adenylyl sulfate (R00529, EC 2.7.7.4). Catalysed by sulfate adenylyltransferase: sat (BTG_13630).
2. Adenylyl sulfate => 3'-Phosphoadenylyl sulfate. ATP + Adenylyl sulfate <=> ADP + 3'-Phosphoadenylyl sulfate (R00509, EC 2.7.1.25). Catalysed by adenylylsulfate kinase: BTG_13625.
3. 3'-Phosphoadenylyl sulfate => Sulfite. Thioredoxin + 3'-Phosphoadenylyl sulfate <=> Thioredoxin disulfide + Sulfite + Adenosine 3',5'-bisphosphate (R02021, EC 1.8.4.8). Catalysed by phosphoadenosine phosphosulfate reductase: BTG_13635.
4. Sulfite => Hydrogen sulfide. Hydrogen sulfide + 3 NADP+ + 3 H2O <=> Sulfite + 3 NADPH + 3 H+ (R00858, EC 1.8.1.2). Catalysed by sulfite reductase (NADPH) flavoprotein alpha-component: BTG_25095.

Further reactions
* Hydrogen sulfide => L-Cysteine. O-Acetyl-L-serine + Hydrogen sulfide <=> L-Cysteine + Acetate (R00897, EC 2.5.1.47). Catalysed by cysteine synthase: BTG_04710, BTG_11615, BTG_20565.

Other genes on the map
* BTG_20095: hypothetical protein [K16937; EC 1.8.5.2]
* BTG_27335: hypothetical protein [K16937; EC 1.8.5.2]

Modules complete in this genome
* Cysteine biosynthesis, serine => cysteine (M00021)
